AGORA2 Escherichia coli O104 H4 str 11 02318, a genome-scale metabolic model of Escherichia coli O104 H4 str 11 02318: subsystems with one or two reactions

1. (3S)-3-Hydroxyacyl-CoA:NAD+ oxidoreductase
   (Hydroxymethylphenyl)succinyl-CoA + NAD+ <=> Benzoylsuccinyl-CoA + H+ + NADH  (cytosol)
   Genes: BAE66_RS17070 or BAE66_RS08270
2. 4-Carboxymethyl-4-methylbut-2-en-1,4-olide methylmutase
   4-Methylmuconolactone <=> 3-Methylmuconolactone  (cytosol)
   Genes: WP_001295318.1
Subsystem: Toluene degradation

1. 3-Hydroxypropionyl-CoA hydro-lyase
   3-hydroxypropanoyl-CoA(4-) <=> H2O + acryloyl-CoA(4-)  (cytosol)
   Genes: (BAE66_RS08270 or BAE66_RS17070) or (WP_001069467.1 or BAE66_RS05260)
Subsystem: Carbon fixation pathways in prokaryotes

1. 2-Aminobut-2-enoate aminohydrolase (spontaneous)
   2-Aminobut-2-enoate + H2O <=> 2-Oxobutanoate + Ammonium  (cytosol)
   Genes: BAE66_RS05955
Subsystem: Glycine, serine and threonine metabolism

1. Acyl-CoA:1-O-alk-1-enyl-glycero-3-phosphocholine 2-O-acyltransferase
   Acyl coenzyme A + 1-Alkenylglycerophosphocholine <=> Choline plasmalogen + CoA + H+  (cytosol)
   Genes: WP_001213855.1
Subsystem: Ether lipid metabolism

1. biuret amidohydrolase
   Biuret + H2O <=> Allophanate + Ammonium  (cytosol)
   Genes: BAE66_RS13680 or WP_000114984.1
2. Biuret amidohydrolase
   Biuret + H2O + H+ <=> CO2 + Ammonium + Urea  (cytosol)
   Genes: BAE66_RS13680 or WP_000114984.1
Subsystem: Atrazine degradation

1. Benzamide diffusion extracellular to periplasm
   Benzamide [extracellular space] <=> Benzamide [periplasm]
Subsystem: Transport, extracellular

1. (3S)-citryl-CoA oxaloacetate-lyase (acetyl-CoA-forming)
   (3S)-Citryl-CoA <=> Acetyl-CoA + H+ + Oxaloacetate  (cytosol)
   Genes: WP_000478702.1 or BAE66_RS00685
Subsystem: C5-branched dibasic acid metabolism

1. Cytochrome c peroxidase, EC 1.11.1.5
   2 Ferrocytochrome C + Hydrogen peroxide + 2 H+ => 2 Ferricytochrome c + 2 H2O  (cytosol)
   Genes: WP_000784821.1
2. Inorganic Diphosphatase, EC 3.6.1.1
   H2O + Diphosphate => H+ + 2 phosphate  (cytosol)
   Genes: WP_000055072.1 or BAE66_RS19390
Subsystem: Oxidative phosphorylation

1. isochorismatase, EC 3.3.2.1
   H2O + Isochorismate => 2,3-Dihydro-2,3-dihydroxybenzoate + Pyruvate  (cytosol)
   Genes: BAE66_RS23435 or WP_001007142.1
2. 2,3-dihydro-2,3-dihydroxybenzoate dehydrogenase, EC 1.3.1.28
   2,3-Dihydro-2,3-dihydroxybenzoate + NAD+ <=> 2,3-Dihydroxybenzoate + H+ + NADH  (cytosol)
   Genes: BAE66_RS23440
Subsystem: Biosynthesis of siderophore group nonribosomal peptides

1. CDP-4-dehydro-3,6-dideoxy-D-glucose:NAD+ 3-oxydoreductase
   CDP-4-dehydro-3-6-dideoxy-D-glucose + H2O + NAD+ <=> CDP-4-dehydro-6-deoxy-D-glucose + H+ + NADH  (cytosol)
   Genes: WP_000667068.1
2. CDP-4-dehydro-3,6-dideoxy-D-glucose:NADP+ 3-oxydoreductase
   CDP-4-dehydro-3-6-dideoxy-D-glucose + H2O + NADP+ <=> CDP-4-dehydro-6-deoxy-D-glucose + H+ + NADPH  (cytosol)
   Genes: WP_000667068.1
Subsystem: Polyketide sugar unit biosynthesis

1. 2,3-Dimethylmalate pyruvate-lyase
   2,3-Dimethylmalate <=> Propionate + Pyruvate  (cytosol)
   Genes: WP_000639996.1
2. Methylitaconate delta2-delta3-isomerase
   Methylitaconate <=> 2,3-Dimethylmaleate  (cytosol)
   Genes: WP_000151588.1
Subsystem: Nicotine degradation

1. NADH:trimethylamine-N-oxide oxidoreductase, irreversible
   FAD + H2O + trimethylamine => FADH2 + H+ + Trimethylamine N-oxide  (cytosol)
   Genes: BAE66_RS25865 or BAE66_RS05725
2. NADH:trimethylamine-N-oxide oxidorductase, irreversible
   2 H+ + NADH + Trimethylamine N-oxide => H2O + NAD+ + trimethylamine  (cytosol)
   Genes: BAE66_RS25865 or BAE66_RS05725
Subsystem: Primary amine metabolism

1. (Gibberellin-9),2-oxoglutarate:oxygen oxidoreductase (3beta-hydroxylating)
   2-Oxoglutarate + Gibberellin A9 + O2 <=> CO2 + Gibberellin A4 + Succinate  (cytosol)
   Genes: WP_000004044.1
2. (Gibberellin-20),2-oxoglutarate:oxygen oxidoreductase (3beta-hydroxylating)
   2-Oxoglutarate + Gibberellin 20 + O2 => CO2 + Gibberellin 1 + Succinate  (cytosol)
   Genes: WP_000004044.1
Subsystem: Diterpenoid biosynthesis

1. B-galactosidase (Lactulose)
   H2O + Lactulose => D-Fructose + D-Galactose  (cytosol)
   Genes: 1240773.3.2536_12.peg or 1240773.3.4463_12.peg
Subsystem: Heparan sulfate degradation

1. glutamyl-tRNA reductase, EC 1.2.1.70
   L-Glutamyl-tRNA(Glu) + H+ + NADPH => L-Glutamate 1-semialdehyde + NADP+ + tRNA (Glu)  (cytosol)
   Genes: WP_000173200.1 or BAE66_RS01175
2. Glutamyl-tRNA synthetase, EC 6.1.1.17
   ATP + L-glutamate + tRNA (Glu) => AMP + L-Glutamyl-tRNA(Glu) + Diphosphate  (cytosol)
   Genes: BAE66_RS08685
Subsystem: tRNA Charging

1. Beta-Galactosidase, EC 3.2.1.23
   gibberellin A1(1-) + H2O => GA2 + D-Galactose  (cytosol)
   Genes: BAE66_RS22270
Subsystem: Glycosphingolipid metabolism

1. Glutathione Peroxidase, EC 1.11.1.9
   5(S)-HPETE(1-) + 2 Reduced glutathione => 5(S)-HETE + Oxidized glutathione + H2O  (cytosol)
   Genes: BAE66_RS04220 or WP_001154183.1
Subsystem: Arachidonic acid metabolism

1. Propanoyl Coenzyme A C-Acyltransferase cytosolic
   3a,7a-Dihydroxy-5b-24-oxocholestanoyl-CoA + CoA => chenodeoxycholoyl coenzyme a + Propanoyl-CoA  (cytosol)
   Genes: BAE66_RS22260 or WP_001386606.1
2. Alcohol Dehydrogenase Bile Acid Biosynthesis
   NAD+ + 5beta-cholestane-3alpha,7alpha,26-triol <=> H+ + NADH + 3alpha,7alpha-dihydroxy-5beta-cholestan-26-al  (cytosol)
   Genes: BAE66_RS29085 or WP_001386983.1 or BAE66_RS17255 or BAE66_RS22180 or BAE66_RS02770 or WP_000061766.1 or BAE66_RS19605 or WP_000737352.1 or BAE66_RS15395 or BAE66_RS01350
Subsystem: Bile acid synthesis

1. 3-Sulfoalanine Carboxy-Lyase, EC 4.1.1.15, 4.1.1.29
   L-cysteate(1-) + H+ => CO2 + Taurine  (cytosol)
   Genes: WP_000978647.1 or WP_001295380.1
2. L-arginine:taurine amidinotransferase
   L-arginine + Taurine <=> Ornithine + Taurocyamine  (cytosol)
   Genes: BAE66_RS20460 or BAE66_RS17655 or BAE66_RS08960 or WP_000130189.1 or BAE66_RS24970
Subsystem: Taurine and hypotaurine metabolism

1. [Protein]-L-serine epimerase
   Protein serine <=> [Protein]-D-serine  (cytosol)
   Genes: BAE66_RS17765 or WP_000201827.1
2. ATP:protein-L-histidine N(pi)-phosphotransferase
   ATP + Protein histidine => ADP + H+ + Protein N-pros-phosphohistidine  (cytosol)
   Genes: WP_000095707.1 or BAE66_RS08045 or BAE66_RS12835
Subsystem: Histone phosphorylation

1. cis-2-Methyl-5-isopropylhexa-2,5-dienal dehydrogenase
   cis-2-Methyl-5-isopropylhexa-2,5-dienal + H2O + NAD+ <=> cis-2-Methyl-5-isopropylhexa-2,5-dienoic acid + 2 H+ + NADH  (cytosol)
   Genes: WP_001289162.1 or BAE66_RS14380 or WP_000799956.1
2. trans-2-Methyl-5-isopropylhexa-2,5-dienal dehydrogenase
   H2O + NAD+ + trans-2-Methyl-5-isopropylhexa-2,5-dienal <=> 2 H+ + NADH + trans-2-Methyl-5-isopropylhexa-2,5-dienoic acid  (cytosol)
   Genes: WP_000799956.1 or BAE66_RS14380 or WP_001289162.1
Subsystem: Limonene and pinene degradation

1. Spore photoproduct lyase (EC 4.1.99.-)
   2-Methylnaphthalene + Fumarate => Naphthyl-2-methyl-succinic acid  (cytosol)
   Genes: WP_001076997.1
2. Acetyl-CoA:acetoacetyl-CoA transferase, alpha subunit (EC 2.8.3.8), EC 2.8.3.-
   Naphthyl-2-methyl-succinic acid + Succinyl-CoA <=> Naphthyl-2-methyl-succinyl-CoA + Succinate  (cytosol)
   Genes: BAE66_RS04130 and BAE66_RS04130
Subsystem: Naphthalene degradation

1. Ornithine racemase
   Ornithine <=> D-ornithinium(1+)  (cytosol)
   Genes: BAE66_RS08270 or BAE66_RS17070
Subsystem: D-Arginine and D-ornithine metabolism

1. (Z)-phenylacetaldehyde-oxime hydro-lyase
   (Z)-Phenylacetaldehyde oxime <=> Benzyl cyanide + H2O  (cytosol)
   Genes: WP_000197840.1 or BAE66_RS01070 or BAE66_RS18240
Subsystem: Cyanoamino acid metabolism

1. (R)-Pantetheine Amidohydrolase, EC 3.5.1.92
   H2O + pantetheine => cysteaminium + (R)-Pantothenate  (cytosol)
   Genes: BAE66_RS04675 or WP_000368485.1
2. ATP:Pantothenate 4-Phosphotransferase, EC 2.7.1.33
   N-[(R)-pantothenoyl]-L-cysteinate + ATP <=> N-((R)-4-Phosphopantothenoyl)-L-cysteine + ADP + H+  (cytosol)
   Genes: BAE66_RS17805
Subsystem: CoA catabolism

1. RE1944, EC 2.3.1.65
   ATP + Lipoate <=> lipoyl-AMP(1-) + Diphosphate  (cytosol)
   Genes: BAE66_RS20325 or BAE66_RS20330
Subsystem: Lipoate metabolism

1. Sedoheptulose 1,7-bisphosphate 1-phosphohydrolase
   H2O + Sedoheptulose 1,7-bisphosphate => phosphate + Sedoheptulose 7-phosphate  (cytosol)
   Genes: BAE66_RS06705
Subsystem: Carbon fixation in photosynthetic organisms

1. S-Adenosyl-L-methionine:unsaturated-phospholipid methyltransferase
   S-Adenosyl-L-methionine + Phospholipid olefinic fatty acid <=> S-Adenosyl-L-homocysteine + H+ + Phospholipid methylene fatty acid  (cytosol)
   Genes: BAE66_RS17015
Subsystem: Isoquinoline alkaloid biosynthesis